bin_29_2_acIII (celawson87/reverseEcology): Lysine degradation
Organism: an organism or community that the file does not name
3 reactions and 3 genes.
The model file names no subsystems; reactions are grouped by the subsystem or pathway that their identifiers have in BiGG, VMH, KEGG or MetaCyc, so a group may be only a fragment of its pathway.

1. Butanoyl-CoA:(acceptor) 2,3-oxidoreductase (rxn00868_c), EC 1.3.1.44, 1.3.8.1
   H+ + NADH + Crotonyl-CoA -> NAD + Butyryl-CoA  (cytosol)
   Genes: bin_29_2_acIII_CDS_4721

2. L-Lysine carboxy-lyase (rxn00322_c), EC 4.1.1.18
   H+ + L-Lysine -> CO2 + Cadaverine  (cytosol)
   Genes: bin_29_2_acIII_CDS_3875

3. 5-Aminopentanamide amidohydrolase (rxn01630_c), EC 3.5.1.30
   H2O + 5-Aminopentanamide -> 5-Aminopentanoate + NH3  (cytosol)
   Genes: bin_29_2_acIII_CDS_2713

Genes: bin_29_2_acIII_CDS_4721, bin_29_2_acIII_CDS_3875, bin_29_2_acIII_CDS_2713